One subsystem of iPfal18 (maureencarey/paradigm), a genome-scale metabolic model of Plasmodium falciparum 3D7: 6 reactions and 4 genes.
The model file names no subsystems; reactions are grouped by the subsystem or pathway that their identifiers have in BiGG, VMH, KEGG or MetaCyc, so a group may be only a fragment of its pathway.

reaction | equation | compartment | EC | gene rule | PMID
OIVD1 mt | 4-Methyl-2-oxopentanoate + CoA + NAD+ ⇌ CO2 + Isovaleryl-CoA + NADH | mitochondria | 1.2.1, 1.2.1.25 | BCKDHB and BCKDH-E2 and (aLipDH or LPD1) | -
OIVD2 mt | 3-Methyl-2-oxobutanoate + CoA + NAD+ → CO2 + Isobutyryl-CoA + NADH | mitochondria | 1.2.1.25 | BCKDHB and BCKDH-E2 and (aLipDH or LPD1) | -
OIVD3 mt | (S)-3-Methyl-2-oxopentanoate + CoA + NAD+ → 2-Methylbutanoyl-CoA + CO2 + NADH | mitochondria | 1.2.1, 1.2.1.25 | BCKDHB and BCKDH-E2 and (aLipDH or LPD1) | -
Isoleucine transaminase | 2-Oxoglutarate + L-Isoleucine → (S)-3-Methyl-2-oxopentanoate + L-Glutamate | cytosol | 2.6.1.42 | - | -
Leucine transaminase | 2-Oxoglutarate + L-Leucine ⇌ 4-Methyl-2-oxopentanoate + L-Glutamate | cytosol | 2.6.1.42, 2.6.1.6, 2.6.1.67 | - | -
Valine transaminase | 2-Oxoglutarate + L-Valine ⇌ 3-Methyl-2-oxobutanoate + L-Glutamate | cytosol | 2.6.1.42, 2.6.1.6 | - | -

Genes: BCKDHB, BCKDH-E2, aLipDH, LPD1

Subsystem: Valine, leucine, and isoleucine metabolism